Methane metabolism in Latilactobacillus sakei
Subsystem of Lactobacillus sakei strain J54 (Tjmoutinho/Lactobacillus), a genome-scale metabolic model of Latilactobacillus sakei. It holds 3 reactions and 4 genes.
The model file names no subsystems; reactions are grouped by the subsystem or pathway that their identifiers have in BiGG, VMH, KEGG or MetaCyc, so a group may be only a fragment of its pathway.

1. ATP:D-fructose-6-phosphate 1-phosphotransferase (rxn00545_c), EC 2.7.1.11
   ATP + D-fructose-6-phosphate ⇌ ADP + H+ + D-fructose-1,6-bisphosphate  (cytosol)
   Genes: 1599__SBML_DOTGSBML_DOT__peg_._1081 or 1599__SBML_DOTGSBML_DOT__peg_._1883

2. D-Fructose-1,6-bisphosphate 1-phosphohydrolase (rxn00549_c), EC 3.1.3.11
   H2O + D-fructose-1,6-bisphosphate → Phosphate + D-fructose-6-phosphate  (cytosol)
   Genes: 1599__SBML_DOTGSBML_DOT__peg_._1852

3. D-fructose-1,6-bisphosphate D-glyceraldehyde-3-phosphate-lyase (glycerone-phosphate-forming) (rxn00786_c), EC 4.1.2.13
   D-fructose-1,6-bisphosphate ⇌ Glycerone-phosphate + Glyceraldehyde3-phosphate  (cytosol)
   Genes: 1599__SBML_DOTGSBML_DOT__peg_._1599

Genes: 1599__SBML_DOTGSBML_DOT__peg_._1081, 1599__SBML_DOTGSBML_DOT__peg_._1883, 1599__SBML_DOTGSBML_DOT__peg_._1852, 1599__SBML_DOTGSBML_DOT__peg_._1599